One subsystem of Path2Models BMID000000142545, a genome-scale metabolic model of Streptococcus pneumoniae serotype 3 (strain OXC141): 1 reaction and 1 gene.
The model assigns no subsystems; reactions are grouped by the KEGG pathway of their KEGG reaction, so a group may be only a fragment of its pathway. Arrows are two-way because the pipeline did not curate directions.

reaction | equation | compartment | EC | gene rule | PMID
acetaldehyde:NAD+ oxidoreductase (CoA-acetylating) | H(+) + NADH(2-) + acetyl-CoA(4-) <-> CoA + acetaldehyde + NAD(+) | intracellular | 1.2.1.10 | SPNOXC_17830 | -

Subsystem: Phenylalanine metabolism